Cardiolipin Biosynthesis CL(18:4(6Z,9Z,12Z,15Z)/20:3(11Z,14Z,17Z)/22:5(7Z,10Z,13Z,16Z,19Z)/20:5(5Z,8Z,11Z,14Z,17Z)) (SMP0332779)

Organism: Mus musculus
Category: Metabolite Pathway / Metabolic

Summary:
Cardiolipin (CL) is an important component of the inner mitochondrial membrane where it constitutes about 20% of the total lipid composition. It is essential for the optimal function of numerous enzymes that are involved in mitochondrial energy metabolism (Wikipedia). Cardiolipin biosynthesis occurs mainly in the mitochondria, but there also exists an alternative synthesis route for CDP-diacylglycerol that takes place in the endoplasmic reticulum. This second route may supplement this pathway. All membrane-localized enzymes are coloured dark green in the image. First, dihydroxyacetone phosphate (or glycerone phosphate) from glycolysis is used by the cytosolic enzyme glycerol-3-phosphate dehydrogenase [NAD(+)] to synthesize sn-glycerol 3-phosphate. Second, the mitochondrial outer membrane enzyme glycerol-3-phosphate acyltransferase esterifies an acyl-group to the sn-1 position of sn-glycerol 3-phosphate to form 1-acyl-sn-glycerol 3-phosphate (lysophosphatidic acid or LPA). Third, the enzyme 1-acyl-sn-glycerol-3-phosphate acyltransferase converts LPA into phosphatidic acid (PA or 1,2-diacyl-sn-glycerol 3-phosphate) by esterifying an acyl-group to the sn-2 position of the glycerol backbone. PA is then transferred to the inner mitochondrial membrane to continue cardiolipin synthesis. Fourth, magnesium-dependent phosphatidate cytidylyltransferase catalyzes the conversion of PA into CDP-diacylglycerol. Fifth, CDP-diacylglycerol--glycerol-3-phosphate 3-phosphatidyltransferase synthesizes phosphatidylglycerophosphate (PGP). Sixth, phosphatidylglycerophosphatase and protein-tyrosine phosphatase dephosphorylates PGP to form phosphatidylglycerol (PG). Last, cardiolipin synthase catalyzes the synthesis of cardiolipin by transferring a phosphatidyl group from a second CDP-diacylglycerol to PG. It requires a divalent metal cation cofactor.

References:
PMID 3027100, PMID 3755721, PMID 3015943, PMID 1721057, PMID 16682971, PMID 16141072